One subsystem of Shewanella_oneidensis_MR-1_SEED_model (cdanielmachado/carveme_paper), a genome-scale metabolic model of Shewanella oneidensis: 84 reactions and 110 genes.
The model file names no subsystems; reactions are grouped by the subsystem or pathway that their identifiers have in BiGG, VMH, KEGG or MetaCyc, so a group may be only a fragment of its pathway.

- H+ [extracellular_0] + Fumarate [extracellular_0] ⇌ H+ [cytosol_0] + Fumarate [cytosol_0]. Transport of dicarboxylates extracellular (EC 2.A.56.-.-), encoded by SO3134 or NP_719940.1.
- 2 H+ [cytosol_0] + H2 [cytosol_0] + Ubiquinone-8 [cytosol_0] → 2 H+ [extracellular_0] + Ubiquinol-8 [cytosol_0]. hydrogenase (ubiquinone-8: 2 protons) (EC 1.18.99.1), encoded by unknown genes and SO2726 and unknown genes and SO3286.
- Succinate [extracellular_0] + H+ [extracellular_0] ⇌ Succinate [cytosol_0] + H+ [cytosol_0]. Transport of succinate extracellular (EC 2.A.56.-.-), encoded by SO3134 or NP_719940.1.
- H2O [cytosol_0] + ATP [cytosol_0] + Pb [cytosol_0] → ADP [cytosol_0] + Phosphate [cytosol_0] + H+ [cytosol_0] + Pb [extracellular_0]. Lead (Pb+2) ABC transporter, encoded by SO1689.
- PPi [cytosol_0] + H+ [cytosol_0] → PPi [extracellular_0] + H+ [extracellular_0]. phosphate ABC transporter permease protein, encoded by SO3771 or SO1052.
- H+ [extracellular_0] + Putrescine [extracellular_0] → H+ [cytosol_0] + Putrescine [cytosol_0]. Transport of putrescine extracellular, encoded by SO0313.
- Ornithine [cytosol_0] + Putrescine [extracellular_0] ⇌ Ornithine [extracellular_0] + Putrescine [cytosol_0]. putrescine/ornithine antiporter, encoded by SO0313.
- Phosphoenolpyruvate [cytosol_0] + Salicin [extracellular_0] ⇌ Pyruvate [cytosol_0] + Salicin-6P [cytosol_0]. salicin transport via PEP:Pyr PTS, encoded by unknown gene and SO2237 and unknown genes.
- Phosphoenolpyruvate [cytosol_0] + GLUM [extracellular_0] ⇌ Pyruvate [cytosol_0] + D-Glucosamine phosphate [cytosol_0]. D-glucosamine transport via PEP:Pyr PTS, encoded by SO2237 and unknown gene.
- Phosphoenolpyruvate [cytosol_0] + D-Fructose [extracellular_0] ⇌ Pyruvate [cytosol_0] + D-fructose-1-phosphate [cytosol_0]. D-fructose transport via PEP:Pyr PTS, encoded by unknown gene and SO2237 and unknown genes.
- Phosphoenolpyruvate [cytosol_0] + D-Mannitol [extracellular_0] ⇌ Pyruvate [cytosol_0] + D-mannitol-1-phosphate [cytosol_0]. mannitol transport via PEP:Pyr PTS, encoded by unknown genes and SO2237.
- Phosphoenolpyruvate [cytosol_0] + Maltose [extracellular_0] ⇌ Pyruvate [cytosol_0] + maltose-6-phosphate [cytosol_0]. maltose transport via PEP:Pyr PTS, encoded by unknown gene and SO2237 and unknown genes.
- Phosphoenolpyruvate [cytosol_0] + Sucrose [extracellular_0] ⇌ Pyruvate [cytosol_0] + 6-Phosphosucrose [cytosol_0]. sucrose transport via PEP:Pyr PTS, encoded by SO2237 and unknown genes.
- Phosphoenolpyruvate [cytosol_0] + Dulcose [extracellular_0] ⇌ Pyruvate [cytosol_0] + Galactitol 1-phosphate [cytosol_0]. Galactitol transport via PEP:Pyr PTS, encoded by unknown genes and SO2237 and unknown genes.
- Phosphoenolpyruvate [cytosol_0] + N-Acetyl-D-glucosamine [extracellular_0] ⇌ Pyruvate [cytosol_0] + N-Acetyl-D-glucosamine 6-phosphate [cytosol_0]. N-Acetyl-D-glucosamine transport via PEP:Pyr PTS, encoded by unknown genes and SO2237.
- Phosphoenolpyruvate [cytosol_0] + Ursin [extracellular_0] ⇌ Pyruvate [cytosol_0] + Arbutin-6P [cytosol_0]. arbutin transport via PEP:Pyr PTS, encoded by unknown genes and SO2237 and unknown genes.
- Phosphoenolpyruvate [cytosol_0] + Sorbitol [extracellular_0] ⇌ Pyruvate [cytosol_0] + Sorbitol 6-phosphate [cytosol_0]. D-sorbitol transport via PEP:Pyr PTS, encoded by unknown gene and SO2237 and unknown genes.
- Phosphoenolpyruvate [cytosol_0] + D-Mannose [extracellular_0] ⇌ Pyruvate [cytosol_0] + D-mannose-6-phosphate [cytosol_0]. D-mannose transport via PEP:Pyr PTS, encoded by unknown genes and SO2237 and unknown genes.
- D-Glucose [extracellular_0] + Phosphoenolpyruvate [cytosol_0] ⇌ Pyruvate [cytosol_0] + D-glucose-6-phosphate [cytosol_0]. D glucose transport via PEP Pyr PTS, encoded by (SO2236 and SO1623 and SO1623) or (unknown gene and SO2237 and SO1623 and SO1623 and SO2236).
- Phosphoenolpyruvate [cytosol_0] + TRHL [extracellular_0] ⇌ Pyruvate [cytosol_0] + Trehalose 6-phosphate [cytosol_0]. trehalose transport via PEP:Pyr PTS, encoded by SO2237 and unknown genes.
- H2O [cytosol_0] + ATP [cytosol_0] + Cd2+ [cytosol_0] → ADP [cytosol_0] + Phosphate [cytosol_0] + H+ [cytosol_0] + Cd2+ [extracellular_0]. Cadmium translocating P type ATPase (EC 3.6.3.3, 3.6.3.46, 3.A.3.-.-), encoded by SO1689.
- H2O [cytosol_0] + ATP [cytosol_0] + Cbl [extracellular_0] → ADP [cytosol_0] + Phosphate [cytosol_0] + H+ [cytosol_0] + Cbl [cytosol_0]. Cob(1)alamin transport via ABC system (EC 3.6.3.33), encoded by unknown gene and SO3709 and unknown genes.
- H2O [cytosol_0] → H2O [extracellular_0]. H2Ot5, encoded by unknown gene.
- L-Glutamate [extracellular_0] + Na+ [extracellular_0] ⇌ L-Glutamate [cytosol_0] + Na+ [cytosol_0]. Na plus glutamate symport, encoded by (SO1948 or SO0157 or SO0922 or SO3562 or SO4004) or SO2923.
- L-Glutamate [extracellular_0] + H+ [extracellular_0] ⇌ L-Glutamate [cytosol_0] + H+ [cytosol_0]. GLUt2, encoded by SO0157 or SO1948 or SO4004.
- Ca2+ [cytosol_0] + H+ [extracellular_0] ⇌ Ca2+ [extracellular_0] + H+ [cytosol_0]. calcium transport in/out via proton antiporter (EC 2.A.19.-.-), encoded by SO1001.
- NADH [cytosol_0] + NADP [cytosol_0] + 2 H+ [extracellular_0] ⇌ NAD [cytosol_0] + NADPH [cytosol_0] + 2 H+ [cytosol_0]. NAD(P) transhydrogenase (EC 1.6.1.1), encoded by SO3741 and SO3740.
- H+ [extracellular_0] + L-Leucine [extracellular_0] ⇌ H+ [cytosol_0] + L-Leucine [cytosol_0]. Branched chain amino acid:H+ symporter (Leucine), encoded by SO0949.
- NH3 [extracellular_0] ⇌ NH3 [cytosol_0]. Ammonia transport via diffusion, encoded by SO0760.
- H2O [cytosol_0] + ATP [cytosol_0] + Fe2+ [extracellular_0] → ADP [cytosol_0] + Phosphate [cytosol_0] + H+ [cytosol_0] + Fe2+ [cytosol_0]. iron (II) transport via ABC system, encoded by SO1784.
- H2O [cytosol_0] + ATP [cytosol_0] + Phosphate [extracellular_0] ⇌ ADP [cytosol_0] + 2 Phosphate [cytosol_0] + H+ [cytosol_0]. phosphate transporting ATPase (EC 3.6.3.27, 3.A.1.7.-, 7.3.2.1), encoded by (SO1723 or SO4291) and (SO1560 or SO4292) and (SO4289 or SO1725) and (SO4290 or SO1724).
- 0.5 O2 [cytosol_0] + 2.5 H+ [cytosol_0] + Ubiquinol-8 [cytosol_0] → H2O [cytosol_0] + 2.5 H+ [extracellular_0] + Ubiquinone-8 [cytosol_0]. cytochrome oxidase bo3 (ubiquinol-8: 2.5 protons), encoded by (SO3286 and SO3285) or unknown genes and SO1927) or unknown genes and SO0608 and unknown genes and (SO0609 or SO4484) and unknown gene) or (SO3780 and SO3779 and unknown genes.
- H2O [cytosol_0] + ATP [cytosol_0] + Zn2+ [extracellular_0] → ADP [cytosol_0] + Phosphate [cytosol_0] + Zn2+ [cytosol_0] + H+ [cytosol_0]. zinc transport via ABC system (EC 3.A.1.15.-, 7.2.2.s), encoded by SO0566 and SO0565 and unknown gene.
- H+ [extracellular_0] + Palmitate [extracellular_0] ⇌ H+ [cytosol_0] + Palmitate [cytosol_0]. Hexadecanoate transport via proton symport, encoded by SO4232 or SO3099.
- H+ [extracellular_0] + L-Isoleucine [extracellular_0] ⇌ H+ [cytosol_0] + L-Isoleucine [cytosol_0]. Branched chain amino acid:H+ symporter (Isoleucine), encoded by SO0949.
- H2O [cytosol_0] + ATP [cytosol_0] + Spermidine [extracellular_0] → ADP [cytosol_0] + Phosphate [cytosol_0] + H+ [cytosol_0] + Spermidine [cytosol_0]. spermidine transport via ABC system (EC 3.6.3.31), encoded by unknown genes and SO1271 and SO1273 and unknown gene and SO1272 and unknown gene.
- L-Serine [extracellular_0] + H+ [extracellular_0] ⇌ L-Serine [cytosol_0] + H+ [cytosol_0]. SERt2 (EC 2.A.42.-.-), encoded by SO0919.
- L-Aspartate [extracellular_0] + H+ [extracellular_0] ⇌ L-Aspartate [cytosol_0] + H+ [cytosol_0]. Aspartate-H+ symport, encoded by NP_719940.1 and unknown gene.
- H2O [cytosol_0] + ATP [cytosol_0] + Putrescine [extracellular_0] → ADP [cytosol_0] + Phosphate [cytosol_0] + H+ [cytosol_0] + Putrescine [cytosol_0]. putrescine transport via ABC system (EC 3.6.3.31), encoded by SO1271 and unknown genes and SO1273 and SO1272 and unknown gene.
- NADH [cytosol_0] + 4.5 H+ [cytosol_0] + Ubiquinone-8 [cytosol_0] ⇌ NAD [cytosol_0] + 3.5 H+ [extracellular_0] + Ubiquinol-8 [cytosol_0]. NADH dehydrogenase (ubiquinone-8 & 3.5 protons) (EC 1.6.5.3), encoded by SO1016 and SO1010 and SO1020 and SO1019 and SO1013 and SO1017 and SO1014 and SO1011 and SO1021 and SO1015 and SO1019 and SO1009 and SO1012 and SO1018.
- H+ [extracellular_0] + L-Asparagine [extracellular_0] ⇌ H+ [cytosol_0] + L-Asparagine [cytosol_0]. L-asparagine transport in via proton symport, encoded by NP_719940.1.
- H2O [cytosol_0] + ATP [cytosol_0] + Vitamin B12r [extracellular_0] → ADP [cytosol_0] + Phosphate [cytosol_0] + H+ [cytosol_0] + Vitamin B12r [cytosol_0]. ATP phosphohydrolase vitamin B12 importing (EC 3.6.3.33), encoded by unknown genes and SO3709.
- H+ [extracellular_0] + Acetoacetate [extracellular_0] ⇌ H+ [cytosol_0] + Acetoacetate [cytosol_0]. acetoacetate transport via proton symport, encoded by SO1391.
- H+ [extracellular_0] + Butyrate [extracellular_0] ⇌ H+ [cytosol_0] + Butyrate [cytosol_0]. Butyrate transport via proton symport reversible, encoded by SO1391.
- H+ [extracellular_0] + L-Lactate [extracellular_0] ⇌ H+ [cytosol_0] + L-Lactate [cytosol_0]. L-lactate reversible transport via proton symport, encoded by SO0827 or SO1522.
- H2O [cytosol_0] + ATP [cytosol_0] + BET [extracellular_0] → ADP [cytosol_0] + Phosphate [cytosol_0] + H+ [cytosol_0] + BET [cytosol_0]. Glycine betaine transport via ABC system (EC 3.A.1.12.-), encoded by SO1959.
- Phosphate [cytosol_0] + H+ [cytosol_0] → Phosphate [extracellular_0] + H+ [extracellular_0]. Inorganic phosphate transporter (EC 2.A.20.-.-), encoded by SO3771 or SO1052.
- L-Tryptophan [extracellular_0] + H+ [extracellular_0] ⇌ L-Tryptophan [cytosol_0] + H+ [cytosol_0]. L-tryptophan transport in via proton symport (EC 2.A.3.1.-), encoded by SO4601.
- Formate [extracellular_0] + H+ [extracellular_0] ⇌ Formate [cytosol_0] + H+ [cytosol_0]. formate transport in via proton symport, encoded by SO2911.
- Formate [cytosol_0] + 3 H+ [cytosol_0] + Ubiquinone-8 [cytosol_0] → CO2 [cytosol_0] + 2 H+ [extracellular_0] + Ubiquinol-8 [cytosol_0]. formate dehydrogenase (quinone-8: 2 protons) (EC 1.2.2.1), encoded by unknown gene and SO0101 and SO0102 and SO0103 and unknown genes.
- H2O [cytosol_0] + ATP [cytosol_0] + Sulfate [extracellular_0] → ADP [cytosol_0] + Phosphate [cytosol_0] + Sulfate [cytosol_0] + H+ [cytosol_0]. sulfate transporting ATPase (EC 3.6.3.25), encoded by SO2899 or ((SO3602 or SO4655) and (SO4653 or SO3600) and (SO3601 or SO4654) and SO3599).
- H2O [cytosol_0] + ATP [cytosol_0] + fe3 [extracellular_0] → ADP [cytosol_0] + Phosphate [cytosol_0] + H+ [cytosol_0] + fe3 [cytosol_0]. ATP phosphohydrolase ferric ion transporting (EC 3.6.3.30, 7.2.2.e), encoded by unknown gene.
- H+ [cytosol_0] + Na+ [extracellular_0] ⇌ H+ [extracellular_0] + Na+ [cytosol_0]. Proton sodium antiport, encoded by (SO2537 or SO1366) or SO1336 or (SO0336 or SO2481) or ((SO0336 or SO2481) and unknown gene).
- 2 H+ [cytosol_0] + Nitrate [cytosol_0] + Menaquinol 8 [cytosol_0] ⇌ H2O [cytosol_0] + 2 H+ [extracellular_0] + Nitrite [cytosol_0] + Menaquinone 8 [cytosol_0]. Nitrate reductase (Menaquinol-8), encoded by SO0848.
- H2O [cytosol_0] + ATP [cytosol_0] + L-Proline [extracellular_0] → ADP [cytosol_0] + Phosphate [cytosol_0] + H+ [cytosol_0] + L-Proline [cytosol_0]. nonpolar amino acid transporting ATPase (EC 3.6.3.22), encoded by SO1959.
- H+ [extracellular_0] + Myristic acid [extracellular_0] ⇌ H+ [cytosol_0] + Myristic acid [cytosol_0]. Tetradecanoate transport via proton symport, encoded by SO4232 or SO3099.
- Co2+ [cytosol_0] ⇌ Co2+ [extracellular_0]. cobalt transport in/out via permease (no H+), encoded by SO3984 or SO1941.
- H+ [cytosol_0] + (CH3)3NO [cytosol_0] + 2-Demethylmenaquinol 8 [extracellular_0] ⇌ H2O [cytosol_0] + (CH3)3N [cytosol_0] + 2-Demethylmenaquinone 8 [extracellular_0]. Trimethylamine N-oxide reductase (demethylmenaquinol 8), encoded by (SO1233 or SO4591) or SO1232.
- H+ [cytosol_0] + (CH3)3NO [cytosol_0] + Menaquinol 8 [extracellular_0] ⇌ H2O [cytosol_0] + (CH3)3N [cytosol_0] + Menaquinone 8 [extracellular_0]. Trimethylamine N-oxide reductase (menaquinol 8), encoded by (SO1233 or SO4591) or SO1232.
- 2 H+ [cytosol_0] + Nitrate [cytosol_0] + Ubiquinol-8 [cytosol_0] → H2O [cytosol_0] + 2 H+ [extracellular_0] + Nitrite [cytosol_0] + Ubiquinone-8 [cytosol_0]. Nitrate reductase (Ubiquinol-8) (EC 1.7.99.4), encoded by SO0848 or (SO0846 and SO0847 and unknown gene and SO0845).
- H2O [cytosol_0] + ATP [cytosol_0] + Hg2+ [cytosol_0] → ADP [cytosol_0] + Phosphate [cytosol_0] + H+ [cytosol_0] + Hg2+ [extracellular_0]. Mercury (Hg+2) ABC transporter, encoded by SO1689.
- 0.5 O2 [cytosol_0] + 2 H+ [cytosol_0] + Menaquinol 8 [cytosol_0] → H2O [cytosol_0] + 2 H+ [extracellular_0] + Menaquinone 8 [cytosol_0]. cytochrome oxidase bd (menaquinol-8: 2 protons), encoded by (SO4484 or SO0609) or SO3286 or SO0608 or SO3285 or SO1927.
- H+ [extracellular_0] + HYXN [extracellular_0] ⇌ H+ [cytosol_0] + HYXN [cytosol_0]. Hypoxanthine ion-coupled transport, encoded by SO1120 or SO1236.
- 0.5 O2 [cytosol_0] + 6 H+ [cytosol_0] + 2 Cytochrome c2+ [cytosol_0] ⇌ H2O [cytosol_0] + 4 H+ [extracellular_0] + 2 Cytochrome c3+ [cytosol_0]. cytochrome-c oxidase (H+/e- = 2) (EC 1.9.3.1), encoded by SO4607 and SO4609 and SO4606 and unknown gene.
- H2O [cytosol_0] + ATP [cytosol_0] + H2S2O3 [extracellular_0] → ADP [cytosol_0] + Phosphate [cytosol_0] + H+ [cytosol_0] + H2S2O3 [cytosol_0]. thiosulfate transport via ABC system (EC 3.6.3.25, 7.3.2.d), encoded by SO3599 or (SO3602 or SO4655).
- H+ [extracellular_0] + L-Tyrosine [extracellular_0] ⇌ H+ [cytosol_0] + L-Tyrosine [cytosol_0]. TYRt6 (EC 2.A.3.1.-), encoded by SO2065 or SO1074.
- H+ [extracellular_0] + K+ [cytosol_0] ⇌ H+ [cytosol_0] + K+ [extracellular_0]. potassium transport out via proton antiport (EC 2.A.37.-.-), encoded by (SO0024 or SO0057 or SO0028 or SO4282) or (SO4281 or SO0058 or SO0029).
- O2 [extracellular_0] ⇌ O2 [cytosol_0]. O2 transport via diffusion, encoded by unknown gene.
- H2O [cytosol_0] + ATP [cytosol_0] + Vitamin B12 [extracellular_0] → ADP [cytosol_0] + Phosphate [cytosol_0] + H+ [cytosol_0] + Vitamin B12 [cytosol_0]. Vitamin ABC transport, encoded by unknown genes and SO3709.
- H+ [extracellular_0] + L-Valine [extracellular_0] ⇌ H+ [cytosol_0] + L-Valine [cytosol_0]. L-valine transport in via proton symport, encoded by SO0949.
- H+ [extracellular_0] + Uracil [extracellular_0] ⇌ H+ [cytosol_0] + Uracil [cytosol_0]. Uracil permease (EC 2.A.40.-.-), encoded by SO2879.
- H+ [extracellular_0] + ocdca [extracellular_0] ⇌ H+ [cytosol_0] + ocdca [cytosol_0]. Octadecanoate transport via proton symport, encoded by SO4232 or SO3099.
- K+ [extracellular_0] ⇌ K+ [cytosol_0]. Potassium uptake (EC 1.A.1.-.-), encoded by SO0588.
- L-Lysine [cytosol_0] + H+ [extracellular_0] ⇌ L-Lysine [extracellular_0] + H+ [cytosol_0]. L lysine transport out via proton antiport reversible, encoded by SO2865 or SO1716.
- CO2 [extracellular_0] ⇌ CO2 [cytosol_0]. CO2 transporter via diffusion, encoded by unknown gene.
- H+ [extracellular_0] + Mn2+ [extracellular_0] → Mn2+ [cytosol_0] + H+ [cytosol_0]. manganese transport in via proton symport (EC 2.A.55.-.-), encoded by unknown gene.
- 4-Hydroxy-benzylalcohol [cytosol_0] → 4-Hydroxy-benzylalcohol [extracellular_0]. transport of 4-hydroxybenzyl alcohol [extraorganism-cytosol](passive), encoded by unknown gene.
- Cl- [extracellular_0] → Cl- [cytosol_0]. chlorideion transport out via diffusion, encoded by unknown gene.
- H2O [cytosol_0] + ATP [cytosol_0] + Cu2+ [extracellular_0] → ADP [cytosol_0] + Phosphate [cytosol_0] + Cu2+ [cytosol_0] + H+ [cytosol_0]. Copper transport via ABC system, encoded by SO1689 or SO2359.
- H2O [cytosol_0] + ATP [cytosol_0] + Cu2+ [cytosol_0] → ADP [cytosol_0] + Phosphate [cytosol_0] + Cu2+ [extracellular_0] + H+ [cytosol_0]. Copper transporting ATPase (EC 3.6.3.-, 3.6.3.4, 3.A.3.-.-), encoded by SO2359 or SO1689.
- H2O [cytosol_0] + ATP [cytosol_0] + Mg [extracellular_0] → ADP [cytosol_0] + Phosphate [cytosol_0] + H+ [cytosol_0] + Mg [cytosol_0]. Mg2 plus importing ATPase (EC 3.6.3.2, 7.2.2.m), encoded by unknown gene.
- Mg [cytosol_0] ⇌ Mg [extracellular_0]. magnesium transport in/out via permease (no H+) (EC 1.A.35.-.-), encoded by SO3984 or SO1941.
- H+ [extracellular_0] + L-Malate [extracellular_0] ⇌ H+ [cytosol_0] + L-Malate [cytosol_0]. Maltose permease MAL31 (EC 2.A.56.-.-), encoded by NP_719940.1.
- H+ [cytosol_0] + Na+ [extracellular_0] + L-Malate [cytosol_0] + D-Lactate [extracellular_0] → D-Lactate [cytosol_0] + L-Malate [extracellular_0] + Na+ [cytosol_0] + H+ [extracellular_0]. Na+ lactate / malate H+ antiporter, encoded by unknown gene.

Subsystem: Transport